One subsystem of Lactobacillus curvatus JCM 1096 = DSM 20019 (Tjmoutinho/Lactobacillus), a genome-scale metabolic model of Latilactobacillus curvatus JCM 1096 = DSM 20019: 6 reactions and 2 genes.
The model file names no subsystems; reactions are grouped by the subsystem or pathway that their identifiers have in BiGG, VMH, KEGG or MetaCyc, so a group may be only a fragment of its pathway.

- 4-Coumaroyl-CoA + Pelargonin ⇌ CoA + Pelargonidin 3-O-beta-D-glucoside 5-O-(6-coumaroyl-beta-D-glucoside) in the cytosol. hydroxycinnamoyl-CoA:anthocyanidin 3,5-diglucoside 5-O-glucoside-6'''-O-hydroxycinnamoyltransferase (EC 2.3.1.153), encoded by 1293592_._5_._peg_._1331 or 1293592_._5_._peg_._383.
- Caffeoyl-CoA + Cyanin ⇌ CoA + Cyanidin 3-glucoside 5-caffeoylglucoside in the cytosol. hydroxycinnamoyl-CoA:anthocyanidin 3,5-diglucoside 5-O-glucoside-6'''-O-hydroxycinnamoyltransferase (EC 2.3.1.153), encoded by 1293592_._5_._peg_._1331 or 1293592_._5_._peg_._383.
- Caffeoyl-CoA + Delphin ⇌ CoA + Delphinidin 3-glucoside 5-caffoyl-glucoside in the cytosol. hydroxycinnamoyl-CoA:anthocyanidin 3,5-diglucoside 5-O-glucoside-6'''-O-hydroxycinnamoyltransferase (EC 2.3.1.153), encoded by 1293592_._5_._peg_._1331 or 1293592_._5_._peg_._383.
- 4-Coumaroyl-CoA + Delphin ⇌ CoA + Delphinidin 3-O-beta-D-glucoside 5-O-(6-coumaroyl-beta-D-glucoside) in the cytosol. hydroxycinnamoyl-CoA:anthocyanidin 3,5-diglucoside 5-O-glucoside-6'''-O-hydroxycinnamoyltransferase (EC 2.3.1.153), encoded by 1293592_._5_._peg_._1331 or 1293592_._5_._peg_._383.
- Caffeoyl-CoA + Pelargonin ⇌ CoA + Pelargonidin 3-glucoside 5-caffeoylglucoside in the cytosol. hydroxycinnamoyl-CoA:anthocyanidin 3,5-diglucoside 5-O-glucoside-6'''-O-hydroxycinnamoyltransferase (EC 2.3.1.153), encoded by 1293592_._5_._peg_._1331 or 1293592_._5_._peg_._383.
- 4-Coumaroyl-CoA + Cyanin ⇌ CoA + Cyanidin 3-O-beta-D-glucoside 5-O-(6-coumaroyl-beta-D-glucoside) in the cytosol. hydroxycinnamoyl-CoA:anthocyanidin 3,5-diglucoside 5-O-glucoside-6'''-O-hydroxycinnamoyltransferase (EC 2.3.1.153), encoded by 1293592_._5_._peg_._1331 or 1293592_._5_._peg_._383.

Subsystem: Anthocyanin biosynthesis